One subsystem of AGORA2 Campylobacter jejuni subsp jejuni NCTC 11168 BN148, a genome-scale metabolic model of Campylobacter jejuni subsp jejuni NCTC 11168 BN148, version 2.01: 4 reactions and 2 genes.

1. Coniferyl aldehyde:NADP oxidoreductase
   Coniferaldehyde + H2O + NADP+ <=> Ferulate + 2 H+ + NADPH  (cytosol)
   Genes: WP_002878972.1 or BN148_RS02690

2. Coniferyl aldehyde:NAD oxidoreductase
   Coniferaldehyde + H2O + NAD+ <=> Ferulate + 2 H+ + NADH  (cytosol)
   Genes: WP_002878972.1 or BN148_RS02690

3. sinapoyl aldehyde:NADP oxidoreductase
   H2O + NADP+ + Sinapaldehyde <=> 2 H+ + NADPH + Sinapate  (cytosol)
   Genes: WP_002878972.1 or BN148_RS02690

4. sinapoyl aldehyde:NAD oxidoreductase
   H2O + NAD+ + Sinapaldehyde <=> 2 H+ + NADH + Sinapate  (cytosol)
   Genes: WP_002878972.1 or BN148_RS02690

Subsystem: Phenylpropanoid biosynthesis